One subsystem of AGORA2 Escherichia coli O157 H7 str EC4009, a genome-scale metabolic model of Escherichia coli O157 H7 str EC4009, version 2.01: 11 reactions and 12 genes.

reaction | equation | compartment | EC | gene rule | PMID
Acetyl Coenzyme A C-Acetyltransferase | 2 Acetyl-CoA ⇌ Acetoacetyl-CoA + CoA | cytosol | 2.3.1.9 | (EC4009_RS0101425 or EC4009_RS0120630) or (EC4009_RS0119860 or EC4009_RS0101425 or EC4009_RS0120630) | -
anthranilate synthase | chorismate + L-glutamine → anthranilate + L-glutamate + H+ + Pyruvate | cytosol | 4.1.3.27 | 702430.3.954_1.peg or 702430.3.955_2_5.peg | -
anthranilate phosphoribosyltransferase | anthranilate + 5-Phospho-alpha-D-ribose 1-diphosphate → Diphosphate + N-(5-Phospho-D-ribosyl)anthranilate | cytosol | 2.4.2.18 | 702430.3.955_2_5.peg | -
phosphoribosylanthranilate isomerase | N-(5-Phospho-D-ribosyl)anthranilate ⇌ 1-(2-Carboxyphenylamino)-1-deoxy-D-ribulose 5-phosphate | cytosol | 5.3.1.24 | 702430.3.956_9_6.peg | -
indole-3-glycerol-phosphate synthase | 1-(2-Carboxyphenylamino)-1-deoxy-D-ribulose 5-phosphate + H+ → C-(3-Indolyl)-glycerol 3-phosphate + CO2 + H2O | cytosol | 4.1.1.48 | 702430.3.956_9_6.peg | -
tryptophan synthase (indoleglycerol phosphate) | C-(3-Indolyl)-glycerol 3-phosphate + L-serine → Glyceraldehyde 3-phosphate + H2O + L-tryptophan | cytosol | 4.2.1.20 | 702430.3.957_11.peg or 702430.3.958_10.peg | -
(1S,2R)-1-C-(indol-3-yl)glycerol 3-phosphate | C-(3-Indolyl)-glycerol 3-phosphate ⇌ Glyceraldehyde 3-phosphate + Indole | cytosol | 4.2.1.20 | EC4009_RS0104885 and EC4009_RS0104880 | -
tryptophan synthase (indole) | Indole + L-serine → H2O + L-tryptophan | cytosol | 4.2.1.122, 4.2.1.20 | EC4009_RS0104885 and EC4009_RS0104880 | -
Tryptophan 2-monooxygenase | O2 + L-tryptophan → CO2 + H2O + Indole-3-acetamide | cytosol | 1.13.12.3 | - | -
Tryptophanase (L-tryptophan) irreversible | H2O + L-tryptophan → Indole + Ammonium + Pyruvate | cytosol | - | - | -
anthranilate synthase 2 | chorismate + Ammonium → anthranilate + H2O + H+ + Pyruvate | cytosol | 4.1.3.27 | EC4009_RS0104870 and EC4009_RS0104865 | -

Subsystem: Tryptophan metabolism